One subsystem of AGORA 1.03 Succinivibrio dextrinosolvens H5, a genome-scale metabolic model of Succinivibrio dextrinosolvens H5: 8 reactions and 8 genes.

1. 2-dehydro-3-deoxy-6-phosphogalactonate aldolase, EC 4.1.2.21, 4.1.2.55
   2-Dehydro-3-deoxy-D-galactonate 6-phosphate ⇌ Glyceraldehyde 3-phosphate + pyruvate  (cytosol)
   Genes: g.244674.CDS.1967

2. galactose-6-phosphate isomerase
   6-Phospho-D-galactose ⇌ D-Tagatose 6-phosphate  (cytosol)
   Genes: g.244674.CDS.413

3. b-galactosidase, EC 3.2.1.108, 3.2.1.23
   H2O + Lactose → D-Galactose + D-glucose  (cytosol)
   Genes: g.244674.CDS.75 or g.244674.CDS.75

4. Galactokinase
   ATP + D-Galactose → ADP + (2R,3R,4S,5R,6R)-3,4,5-trihydroxy-6-(hydroxymethyl)oxan-2-yl phosphate + H+  (cytosol)
   Genes: g.244674.CDS.1705

5. Galactose-1-Phosphate Uridylyltransferase, EC 2.7.7.10, 2.7.7.64
   (2R,3R,4S,5R,6R)-3,4,5-trihydroxy-6-(hydroxymethyl)oxan-2-yl phosphate + H+ + UTP ⇌ Diphosphate + UDP-D-galactose(2-)  (cytosol)
   Genes: g.244674.CDS.1553

6. UDPglucose 4-Epimerase, EC 5.1.3.2
   UDPglucose ⇌ UDP-D-galactose(2-)  (cytosol)
   Genes: g.244674.CDS.1243 or g.244674.CDS.2168

7. UDPglucose-Hexose-1-Phosphate Uridylyltransferase, EC 2.7.7.12
   (2R,3R,4S,5R,6R)-3,4,5-trihydroxy-6-(hydroxymethyl)oxan-2-yl phosphate + UDPglucose ⇌ D-Glucose 1-phosphate + UDP-D-galactose(2-)  (cytosol)

8. UTP-Glucose-1-Phosphate Uridylyltransferase
   D-Glucose 1-phosphate + H+ + UTP ⇌ Diphosphate + UDPglucose  (cytosol)
   Genes: g.244674.CDS.73

Subsystem: Galactose metabolism